Cysteine and methionine metabolism in Levilactobacillus brevis
Subsystem of Lactobacillus brevis strain TMW 1.2113 (Tjmoutinho/Lactobacillus), a genome-scale metabolic model of Levilactobacillus brevis. It holds 5 reactions and 6 genes.
The model file names no subsystems; reactions are grouped by the subsystem or pathway that their identifiers have in BiGG, VMH, KEGG or MetaCyc, so a group may be only a fragment of its pathway.

1. Methylthioadenosine methylthioribohydrolase, EC 3.2.2.16, 3.2.2.9
   H2O + 5-Methylthioadenosine <=> Adenine + 5-Methylthio-D-ribose  (cytosol)
   Genes: 1580__SBML_DOTvSBML_DOT__peg_._1172 and 1580__SBML_DOTvSBML_DOT__peg_._1172

2. S-Adenosyl-L-homocysteine homocysteinylribohydrolase, EC 3.2.2.9
   H2O + S-Adenosyl-homocysteine <=> Adenine + S-Ribosylhomocysteine  (cytosol)
   Genes: 1580__SBML_DOTvSBML_DOT__peg_._1172 and 1580__SBML_DOTvSBML_DOT__peg_._1172

3. ATP:L-methionine S-adenosyltransferase, EC 2.5.1.6
   H2O + ATP + L-Methionine => Phosphate + PPi + S-Adenosyl-L-methionine + H+  (cytosol)
   Genes: 1580__SBML_DOTvSBML_DOT__peg_._1076

4. 3-Mercaptolactate:NAD+ oxidoreductase, EC 1.1.1.27
   NAD + 3-Mercaptolactate <=> NADH + H+ + Mercaptopyruvate  (cytosol)
   Genes: 1580__SBML_DOTvSBML_DOT__peg_._1207 or 1580__SBML_DOTvSBML_DOT__peg_._2086

5. S-Adenosyl-L-homocysteine hydrolase, EC 3.3.1.1
   H2O + S-Adenosyl-homocysteine <=> Homocysteine + Adenosine  (cytosol)
   Genes: 1580__SBML_DOTvSBML_DOT__peg_._1542 or 1580__SBML_DOTvSBML_DOT__peg_._1543